One subsystem of EL (cumbof/muODE), a genome-scale metabolic model of an organism or community that the file does not name: 11 reactions and 4 genes.

1. D-Fructose-1,6-bisphosphate 1-phosphohydrolase, EC 3.1.3.11
   H2O + D-fructose-1,6-bisphosphate -> Phosphate + D-fructose-6-phosphate  (cytosol)
   Genes: CP001726_1_1468

2. D-fructose-1,6-bisphosphate D-glyceraldehyde-3-phosphate-lyase (glycerone-phosphate-forming), EC 4.1.2.13
   D-fructose-1,6-bisphosphate <-> Glycerone-phosphate + Glyceraldehyde3-phosphate  (cytosol)

3. D-glyceraldehyde-3-phosphate aldose-ketose-isomerase, EC 5.3.1.1
   Glyceraldehyde3-phosphate <-> Glycerone-phosphate  (cytosol)
   Genes: CP001726_1_1774

4. Sedoheptulose 1,7-bisphosphate D-glyceraldehyde-3-phosphate-lyase, EC 4.1.2.13
   Sedoheptulose 1,7-bisphosphate <-> Glycerone-phosphate + D-Erythrose4-phosphate  (cytosol)

5. D-Fructose 1-phosphate D-glyceraldehyde-3-phosphate-lyase, EC 4.1.2.13
   D-fructose-1-phosphate <-> Glycerone-phosphate + D-Glyceraldehyde  (cytosol)

6. beta-D-fructose-1,6-bisphosphate D-glyceraldehyde-3-phosphate-lyase (glycerone-phosphate-forming), EC 4.1.2.13
   1,6-di-O-phosphonato-beta-D-fructofuranose <-> Glycerone-phosphate + Glyceraldehyde3-phosphate  (cytosol)

7. D-Glyceraldehyde-3-phosphate:NAD+ oxidoreductase(phosphorylating), EC 1.2.1.12
   Phosphate + NAD + Glyceraldehyde3-phosphate <-> H+ + NADH + 1,3-Bisphospho-D-glycerate  (cytosol)
   Genes: CP001726_1_1776

8. D-Glyceraldehyde-3-phosphate:NADP+ oxidoreductase(phosphorylating), EC 1.2.1.13
   H+ + NADPH + 1,3-Bisphospho-D-glycerate -> Phosphate + NADP + Glyceraldehyde3-phosphate  (cytosol)
   Genes: CP001726_1_1776

9. ATP:3-phospho-D-glycerate 1-phosphotransferase, EC 2.7.2.3
   ATP + 3-Phosphoglycerate <-> ADP + 1,3-Bisphospho-D-glycerate  (cytosol)
   Genes: CP001726_1_1775

10. beta-D-Fructose 1,6-bisphosphate 1-phosphohydrolase, EC 3.1.3.11
   H2O + 1,6-di-O-phosphonato-beta-D-fructofuranose -> Phosphate + 6-O-phosphonato-beta-D-fructofuranose  (cytosol)
   Genes: CP001726_1_1468

11. Fructose-bisphosphatase, EC 3.1.3.11
   H2O + 1,6-di-O-phosphonato-beta-D-fructofuranose -> Phosphate + D-fructose-6-phosphate  (cytosol)
   Genes: CP001726_1_1468

Subsystem: Calvin-Benson-Bassham cycle